One subsystem of ModelinRefCondition_aicar_c (bgoli/cbmpy-dev), a genome-scale metabolic model of an organism or community that the file does not name: 34 reactions.
The model file names no subsystems; reactions are grouped by the subsystem or pathway that their identifiers have in BiGG, VMH, KEGG or MetaCyc, so a group may be only a fragment of its pathway.

1. L-hydroxyproline reductase (NADP), EC 1.5.1.12, 1.5.1.2
   2 H+ + Nicotinamide adenine dinucleotide phosphate - reduced + L-1-Pyrroline-3-hydroxy-5-carboxylate <-> Nicotinamide adenine dinucleotide phosphate + trans-4-Hydroxy-L-proline  (cytosol)

2. L-hydroxyproline reductase (NAD), EC 1.5.1.12, 1.5.1.2
   2 H+ + Nicotinamide adenine dinucleotide - reduced + L-1-Pyrroline-3-hydroxy-5-carboxylate <-> Nicotinamide adenine dinucleotide + trans-4-Hydroxy-L-proline  (cytosol)

3. L-Proline,2-oxoglutarate:oxygen oxidoreductase (4-hydroxylating) (ER), EC 1.14.11, 1.14.11.2
   O2 + L-Proline + 2-Oxoglutarate <-> Succinate + CO2 + trans-4-Hydroxy-L-proline  (cytosol)

4. Carbamate kinase
   ATP + CO2 + Ammonium -> ADP + 2 H+ + Carbamoyl phosphate  (cytosol)

5. ornithine carbamoyltransferase, EC 2.1.3.3
   Carbamoyl phosphate + Ornithine <-> H+ + Phosphate + L-Citrulline  (cytosol)

6. argininosuccinate synthase, EC 6.3.4.5
   ATP + L-Aspartate + L-Citrulline -> H+ + Diphosphate + AMP + N(omega)-(L-Arginino)succinate  (cytosol)

7. argininosuccinate lyase, EC 4.3.2.1
   N(omega)-(L-Arginino)succinate <-> Fumarate + L-Arginine  (cytosol)

8. arginine decarboxylase, EC 4.1.1.19
   H+ + L-Arginine -> CO2 + Agmatine  (cytosol)

9. agmatinase, EC 3.5.3.11
   H2O + Agmatine -> Putrescine + Urea  (cytosol)

10. spermidine synthase, EC 2.5.1.16
   Putrescine + S-Adenosylmethioninamine -> H+ + 5-Methylthioadenosine + Spermidine  (cytosol)

11. 5'-methylthioadenosine phosphorylase, EC 2.4.2.28
   Phosphate + 5-Methylthioadenosine -> Adenine + 5-Methylthio-5-deoxy-D-ribose 1-phosphate  (cytosol)

12. 5-methylthioribose-1-phosphate isomerase, EC 5.3.1.23
   5-Methylthio-5-deoxy-D-ribose 1-phosphate -> 5-Methylthio-5-deoxy-D-ribulose 1-phosphate  (cytosol)

13. amidase, EC 3.5.1.4
   H2O + 4-Guanidinobutanamide -> Ammonium + 4-Guanidinobutanoate  (cytosol)

14. 4 Guanidinobutanoate, EC 1.2.1.54
   4-Guanidinobutanal + Nicotinamide adenine dinucleotide + H2O <-> 4-Guanidinobutanoate + Nicotinamide adenine dinucleotide - reduced + H+  (cytosol)

15. 4-Guanidinobutanoate amidinohydrolase, EC 3.5.3.7
   4-Guanidinobutanoate + H2O -> 4-Aminobutanoate + Urea  (cytosol)

16. 4-aminobutyrate transaminase, EC 2.6.1.19
   4-Aminobutanoate + 2-Oxoglutarate -> L-Glutamate + Succinic semialdehyde  (cytosol)

17. N-acetylglutamate synthase, EC 2.3.1.1
   Acetyl-CoA + L-Glutamate -> H+ + N-Acetyl-L-glutamate + Coenzyme A  (cytosol)

18. acetylglutamate kinase, EC 2.7.2.8
   ATP + N-Acetyl-L-glutamate -> ADP + N-Acetyl-L-glutamyl 5-phosphate  (cytosol)

19. N-acetyl-g-glutamyl-phosphate reductase, EC 1.2.1.38
   Nicotinamide adenine dinucleotide phosphate + Phosphate + N-Acetyl-L-glutamate 5-semialdehyde <-> H+ + Nicotinamide adenine dinucleotide phosphate - reduced + N-Acetyl-L-glutamyl 5-phosphate  (cytosol)

20. acetylornithine transaminase, EC 2.6.1.11
   N2-Acetyl-L-ornithine + 2-Oxoglutarate <-> L-Glutamate + N-Acetyl-L-glutamate 5-semialdehyde  (cytosol)

21. glutamate 5-kinase, EC 2.7.2.11
   ATP + L-Glutamate -> ADP + L-Glutamate 5-phosphate  (cytosol)

22. glutamate-5-semialdehyde dehydrogenase, EC 1.2.1.41
   H+ + Nicotinamide adenine dinucleotide phosphate - reduced + L-Glutamate 5-phosphate -> Nicotinamide adenine dinucleotide phosphate + Phosphate + L-Glutamate 5-semialdehyde  (cytosol)

23. L-glutamate 5-semialdehyde dehydratase (spontaneous)
   L-Glutamate 5-semialdehyde -> H+ + H2O + 1-Pyrroline-5-carboxylate  (cytosol)

24. pyrroline-5-carboxylate reductase(nadph), EC 1.5.1.2
   2 H+ + Nicotinamide adenine dinucleotide phosphate - reduced + 1-Pyrroline-5-carboxylate -> Nicotinamide adenine dinucleotide phosphate + L-Proline  (cytosol)

25. Proline dehydrogenase, EC 1.5.-.-, 1.5.99.8
   Flavin adenine dinucleotide oxidized [cytosol] + L-Proline [cytosol] -> H+ [cytosol] + FADH2 [extracellular space] + 1-Pyrroline-5-carboxylate [cytosol]

26. 1-pyrroline-5-carboxylate dehydrogenase, EC 1.2.1.88, 1.5.1.12
   Nicotinamide adenine dinucleotide + 2 H2O + 1-Pyrroline-5-carboxylate -> H+ + Nicotinamide adenine dinucleotide - reduced + L-Glutamate  (cytosol)

27. pyrroline-5-carboxylate reductase(nadh), EC 1.5.1.2, 1.5.99.8
   2 H+ + Nicotinamide adenine dinucleotide - reduced + 1-Pyrroline-5-carboxylate -> Nicotinamide adenine dinucleotide + L-Proline  (cytosol)

28. N4-Acetylaminobutanal_NAD+ oxidoreductase, EC 1.2.1.3
   Nicotinamide adenine dinucleotide + H2O + N4-Acetylaminobutanal -> 2 H+ + Nicotinamide adenine dinucleotide - reduced + 4-Acetamidobutanoate  (cytosol)

29. ornithine transaminase, EC 2.6.1.13
   2-Oxoglutarate + Ornithine -> L-Glutamate + L-Glutamate 5-semialdehyde  (cytosol)

30. Aminobutyraldehyde dehydrogenase, EC 1.2.1.-, 1.2.1.19, 1.2.1.3
   Nicotinamide adenine dinucleotide + H2O + 4-Aminobutanal -> 2 H+ + Nicotinamide adenine dinucleotide - reduced + 4-Aminobutanoate  (cytosol)

31. adenosylmethionine decarboxylase, EC 4.1.1.50
   H+ + S-Adenosyl-L-methionine -> CO2 + S-Adenosylmethioninamine  (cytosol)

32. carbamoyl-phosphate synthase (glutamine-hydrolysing), EC 6.3.5.5
   2 ATP + H2O + Bicarbonate + L-Glutamine -> 2 ADP + 2 H+ + Phosphate + L-Glutamate + Carbamoyl phosphate  (cytosol)

33. L-1-pyrroline-3-hydroxy-5-carboxylate dehydrogenase, EC 1.2.1.88, 1.5.1, 1.5.1.12
   Nicotinamide adenine dinucleotide + 2 H2O + L-1-Pyrroline-3-hydroxy-5-carboxylate -> H+ + Nicotinamide adenine dinucleotide - reduced + L-erythro-4-Hydroxyglutamate  (cytosol)

34. L-erythro-4-Hydroxyglutamate_2-oxoglutarate aminotransferase, EC 2.6.1.23
   2-Oxoglutarate + L-erythro-4-Hydroxyglutamate -> L-Glutamate + 4-Hydroxy-2-oxoglutarate  (cytosol)

Subsystem: Arginine and proline metabolism